Organism: Rattus norvegicus
Category: Metabolic
Propagated by homology from PW020077

Reactions among these elements
1. Dihydroxyacetone phosphate + NADH => Glycerol 3-phosphate + NAD; catalyst: Glycerol-3-phosphate dehydrogenase [NAD(+)], cytoplasmic
2. Eicosanoyl-CoA + Glycerol 3-phosphate => Coenzyme A + LysoPA(20:0/0:0); catalyst: Glycerol-3-phosphate acyltransferase (Gpat2)
3. LysoPA(20:0/0:0) + Nervonoyl-CoA => Coenzyme A + PA(20:0/24:1(15Z)); catalyst: 1-Acyl-sn-glycerol-3-phosphate acyltransferase
4. PA(20:0/24:1(15Z)) + Water => DG(20:0/24:1(15Z)/0:0) + Phosphate; catalyst: Phosphatidate phosphatase
5. DG(20:0/24:1(15Z)/0:0) + Docosahexaenoyl-CoA => TG(20:0/24:1(15Z)/22:6(4Z,7Z,10Z,13Z,16Z,19Z)) + Coenzyme A; catalyst: Diacylglycerol O-acyltransferase

Proteins
Glycerol-3-phosphate dehydrogenase [NAD(+)], cytoplasmic (Gpd1, Q5I0F4)

Metabolites
Coenzyme A; DG(20:0/24:1(15Z)/0:0); Dihydroxyacetone phosphate; Docosahexaenoyl-CoA; Eicosanoyl-CoA; Glycerol 3-phosphate; Hydrogen Ion; LysoPA(20:0/0:0); NAD; NADH; Nervonoyl-CoA; PA(20:0/24:1(15Z)); Phosphate; TG(20:0/24:1(15Z)/22:6(4Z,7Z,10Z,13Z,16Z,19Z)); Water

Description
A triglyceride (TG, triacylglycerol, TAG, or triacylglyceride) is an ester derived from glycerol and three fatty acids. Triglycerides are the main constituents of body fat in humans and other animals, as well as vegetable fat. They are also present in the blood to enable the bidirectional transference of adipose fat and blood glucose from the liver, and are a major component of human skin oils. (Wikipedia) De novo biosynthesis of triglycerides is also known as the phosphatidic acid pathway, and it is mainly associated with the liver and adipose tissue. All membrane-localized enzymes are coloured dark green in the image. First, dihydroxyacetone phosphate (or glycerone phosphate) from glycolysis is used by the cytosolic enzyme glycerol-3-phosphate dehydrogenase [NAD(+)] to synthesize sn-glycerol 3-phosphate. Second, the mitochondrial outer membrane enzyme glycerol-3-phosphate acyltransferase esterifies an acyl-group to the sn-1 position of sn-glycerol 3-phosphate to form 1-acyl-sn-glycerol 3-phosphate (lysophosphatidic acid or LPA). The next three steps are localized to the endoplasmic reticulum membrane. The enzyme 1-acyl-sn-glycerol-3-phosphate acyltransferase converts LPA into phosphatidic acid (1,2-diacyl-sn-glycerol 3-phosphate) by esterifying an acyl-group to the sn-2 position of the glycerol backbone. Next, magnesium-dependent phosphatidate phosphatase catalyzes the conversion of phosphatidic acid into diacylglycerol. Last, the enzyme diacylglycerol O-acyltransferase synthesizes triacylglycerol from diacylglycerol and a fatty acyl-CoA.

Pathway: De Novo Triacylglycerol Biosynthesis TG(20:0/24:1(15Z)/22:6(4Z,7Z,10Z,13Z,16Z,19Z)) (PW170791)